One subsystem of Model Exported from COBRA Toolbox (emilpaulitz/PCM), a genome-scale metabolic model of an organism or community that the file does not name: 4 reactions and 2 genes.

reaction | equation | compartment | EC | gene rule | PMID
beta-carotene,reduced ferredoxin [iron-sulfur] cluster:oxygen 3-oxidoreductase | O2, oxygen + 2 H+, proton + 2 Reduced ferredoxin + beta-Carotene -> H2O, water + 2 Oxidized ferredoxin + beta-Cryptoxanthin | chloroplast | 1.14.15.24 | ATTsu_0_4G32830 | -
beta-cryptoxanthin,reduced ferredoxin [iron-sulfur] cluster:oxygen 3-oxidoreductase | O2, oxygen + 2 H+, proton + 2 Reduced ferredoxin + beta-Cryptoxanthin -> H2O, water + 2 Oxidized ferredoxin + Zeaxanthin | chloroplast | 1.14.15.24 | ATTsu_0_4G32830 | -
beta-cryptoxanthin,reduced ferredoxin [iron-sulfur] cluster:oxygen 3-oxidoreductase | O2, oxygen + 2 H+, proton + 2 Reduced ferredoxin + beta-Cryptoxanthin -> H2O, water + 2 Oxidized ferredoxin + Zeaxanthin | chloroplast | 1.14.15.24 | ATTsu_0_5G51550 | -
beta-carotene,reduced ferredoxin [iron-sulfur] cluster:oxygen 3-oxidoreductase | O2, oxygen + 2 H+, proton + 2 Reduced ferredoxin + beta-Carotene -> H2O, water + 2 Oxidized ferredoxin + beta-Cryptoxanthin | chloroplast | 1.14.15.24 | ATTsu_0_5G51550 | -

Genes: ATTsu_0_4G32830, ATTsu_0_5G51550

Subsystem: MetaCyc:zeaxanthin biosynthesis